Fructose and mannose metabolism in an organism or community that the file does not name
Subsystem of SRR9205885.asm1 (Gibbons-Lab/2021_microbiome_course_data), a genome-scale metabolic model of an organism or community that the file does not name. It holds 8 reactions and 11 genes.
The model file names no subsystems; reactions are grouped by the subsystem or pathway that their identifiers have in BiGG, VMH, KEGG or MetaCyc, so a group may be only a fragment of its pathway.

1. A6PAG
   ATP + D-Galactose -> ADP + D-Galactose 6-phosphate + H+  (cytosol)
   Genes: k141_37_28

2. A6PAG2
   ATP + Beta D-Galactose -> ADP + D-Galactose 6-phosphate + H+  (cytosol)
   Genes: k141_37_28

3. CD6P
   CTP + D-Fructose 6-phosphate -> CDP + D-Fructose 1,6-bisphosphate + H+  (cytosol)
   Genes: k141_21_128

4. D Fructose 1 phosphate D glyceraldehyde 3 phosphate lyase (FBA2), EC 4.1.2.13
   D-Fructose 1-phosphate <-> Dihydroxyacetone phosphate + D-Glyceraldehyde  (cytosol)
   Genes: k141_74_39

5. ID6P
   D-Fructose 6-phosphate + ITP -> D-Fructose 1,6-bisphosphate + H+ + IDP  (cytosol)
   Genes: k141_21_128

6. Mannose 1 phosphate guanylyltransferase (MAN1PT), EC 2.7.7.13
   GTP + H+ + D-Mannose 1-phosphate -> GDP-D-mannose + Diphosphate  (cytosol)
   Genes: k141_54_121 or k141_54_154 or k141_74_96 or k141_8_61

7. D sorbitol dehydrogenase  D fructose producing (SBTD_D2), EC 1.1.1.14, 1.1.1.15
   NAD+ + D-Sorbitol -> D-Fructose + H+ + NADH  (cytosol)
   Genes: k141_12_92 or k141_46_8 or k141_47_238 or k141_5_490

8. UTP:D-fructose-6-phosphate 1-phosphotransferase EC:2.7.1.11 (r0191)
   D-Fructose 6-phosphate + UTP -> D-Fructose 1,6-bisphosphate + H+ + UDP  (cytosol)
   Genes: k141_21_128